One subsystem of R_bromii_L263 (cumbof/muODE), a genome-scale metabolic model of an organism or community that the file does not name: 15 reactions and 3 genes.

- ATP + 2'-Deoxy-5-hydroxymethylcytidine-5'-diphosphate ⇌ ADP + 2'-Deoxy-5-hydroxymethylcytidine-5'-triphosphate in the cytosol. ATP:2'-deoxy-5-hydroxymethylcytidine-5'-diphosphate phosphotransferase (EC 2.7.4.6), encoded by NZ_DS480326_1_98.
- ATP + UDP ⇌ ADP + UTP in the cytosol. ATP:UDP phosphotransferase (EC 2.7.4.6), encoded by NZ_DS480326_1_98.
- H+ + ATP + UMP ⇌ ADP + UDP in the cytosol. ATP:UMP phosphotransferase (EC 2.7.4.22, 2.7.4.14), encoded by NZ_DS480316_1_88 or NZ_DS480319_1_55.
- ATP + GDP ⇌ ADP + GTP in the cytosol. ATP:GDP phosphotransferase (EC 2.7.4.6), encoded by NZ_DS480326_1_98.
- ATP + NDP ⇌ ADP + NTP in the cytosol. ATP:nucleoside-diphosphate phosphotransferase (EC 2.7.4.6), encoded by NZ_DS480326_1_98.
- H+ + ATP + CMP → ADP + CDP in the cytosol. ATP:CMP phosphotransferase (EC 2.7.4.22, 2.7.4.14), encoded by NZ_DS480316_1_88 or NZ_DS480319_1_55.
- ATP + CDP ⇌ ADP + CTP in the cytosol. ATP:CDP phosphotransferase (EC 2.7.4.6), encoded by NZ_DS480326_1_98.
- ATP + IDP ⇌ ADP + ITP in the cytosol. ATP:IDP phosphotransferase (EC 2.7.4.6), encoded by NZ_DS480326_1_98.
- ATP + dADP ⇌ ADP + dATP in the cytosol. ATP:dADP phosphotransferase (EC 2.7.4.6), encoded by NZ_DS480326_1_98.
- H+ + ATP + dCMP ⇌ ADP + dCDP in the cytosol. ATP:dCMP phosphotransferase (EC 2.7.4.22, 2.7.4.14), encoded by NZ_DS480316_1_88 or NZ_DS480319_1_55.
- ATP + dCDP ⇌ ADP + dCTP in the cytosol. ATP:dCDP phosphotransferase (EC 2.7.4.6), encoded by NZ_DS480326_1_98.
- ATP + dGDP ⇌ ADP + dGTP in the cytosol. ATP:dGDP phosphotransferase (EC 2.7.4.6), encoded by NZ_DS480326_1_98.
- ATP + dTDP ⇌ ADP + TTP in the cytosol. ATP:dTDP phosphotransferase (EC 2.7.4.6), encoded by NZ_DS480326_1_98.
- ATP + dUDP ⇌ ADP + dUTP in the cytosol. ATP:dUDP phosphotransferase (EC 2.7.4.6), encoded by NZ_DS480326_1_98.
- ATP + dIDP ⇌ ADP + dITP in the cytosol. ATP:dIDP phosphotransferase (EC 2.7.4.6), encoded by NZ_DS480326_1_98.

Genes: NZ_DS480326_1_98, NZ_DS480316_1_88, NZ_DS480319_1_55

Subsystem: CMP phosphorylation